A KEGG organism pathway
Organism: Streptomyces ferrugineus (Prokaryotes > Bacteria > Actinomycetota > Streptomyces)
Projected from a reference pathway through KEGG orthologs, so not all of it need apply to this organism.
Only part of this genome's gene assignments is listed here.

## Reaction sequence 1
1) D-Fructose 6-phosphate => D-Glucosamine 6-phosphate. L-Glutamine + D-Fructose 6-phosphate <=> L-Glutamate + D-Glucosamine 6-phosphate (R00768, EC 2.6.1.16). Catalysed by glutamine---fructose-6-phosphate transaminase (isomerizing): glmS (IM697_07175), IM697_37415, glmS (IM697_40445).
2) D-Glucosamine 6-phosphate => alpha-D-Glucosamine 1-phosphate. alpha-D-Glucosamine 1-phosphate <=> D-Glucosamine 6-phosphate (R02060, EC 5.4.2.10). Catalysed by phosphoglucosamine mutase: IM697_40510.
3) alpha-D-Glucosamine 1-phosphate => N-Acetyl-alpha-D-glucosamine 1-phosphate. Acetyl-CoA + alpha-D-Glucosamine 1-phosphate <=> CoA + N-Acetyl-alpha-D-glucosamine 1-phosphate (R05332, EC 2.3.1.157). Catalysed by bifunctional UDP-N-acetylglucosamine pyrophosphorylase / glucosamine-1-phosphate N-acetyltransferase: glmU (IM697_05330).
4) N-Acetyl-alpha-D-glucosamine 1-phosphate => UDP-N-acetyl-alpha-D-glucosamine. UTP + N-Acetyl-alpha-D-glucosamine 1-phosphate <=> Diphosphate + UDP-N-acetyl-alpha-D-glucosamine (R00416, EC 2.7.7.23). Catalysed by bifunctional UDP-N-acetylglucosamine pyrophosphorylase / glucosamine-1-phosphate N-acetyltransferase: glmU.
5) UDP-N-acetyl-alpha-D-glucosamine => UDP-N-acetyl-3-(1-carboxyvinyl)-D-glucosamine. Phosphoenolpyruvate + UDP-N-acetyl-alpha-D-glucosamine <=> UDP-N-acetyl-3-(1-carboxyvinyl)-D-glucosamine + Orthophosphate (R00660, EC 2.5.1.7). Catalysed by UDP-N-acetylglucosamine 1-carboxyvinyltransferase: murA (IM697_06310), IM697_33275.
6) UDP-N-acetyl-3-(1-carboxyvinyl)-D-glucosamine => UDP-N-acetylmuramate. UDP-N-acetylmuramate + NAD+ <=> UDP-N-acetyl-3-(1-carboxyvinyl)-D-glucosamine + NADH + H+ (R03191, EC 1.3.1.98). Catalysed by UDP-N-acetylmuramate dehydrogenase: IM697_40875. Alternatively: UDP-N-acetylmuramate + NADP+ <=> UDP-N-acetyl-3-(1-carboxyvinyl)-D-glucosamine + NADPH + H+ (R03192, EC 1.3.1.98). Catalysed by UDP-N-acetylmuramate dehydrogenase: IM697_40875.

## Reaction sequence 2
1) D-Glucose 1-phosphate => dTDP-glucose. dTTP + D-Glucose 1-phosphate <=> Diphosphate + dTDP-glucose (R02328, EC 2.7.7.24). Catalysed by glucose-1-phosphate thymidylyltransferase: IM697_20710, IM697_37665.
2) dTDP-glucose => dTDP-4-oxo-6-deoxy-D-glucose. dTDP-glucose <=> dTDP-4-oxo-6-deoxy-D-glucose + H2O (R06513, EC 4.2.1.46). Catalysed by dTDP-glucose 4,6-dehydratase: rfbB (IM697_20715), rfbB (IM697_37765).
3) dTDP-4-oxo-6-deoxy-D-glucose <=> dTDP-4-dehydro-beta-L-rhamnose (R06514, EC 5.1.3.13). Catalysed by dTDP-4-dehydrorhamnose 3,5-epimerase: rfbC (IM697_20730), rfbC (IM697_33620).
4) dTDP-4-dehydro-beta-L-rhamnose => dTDP-L-rhamnose. dTDP-L-rhamnose + NADP+ <=> dTDP-4-dehydro-beta-L-rhamnose + NADPH + H+ (R02777, EC 1.1.1.133). Catalysed by dTDP-4-dehydrorhamnose reductase: rfbD (IM697_20720).

## Reaction sequence 3
1) D-Fructose 6-phosphate <=> D-Mannose 6-phosphate. D-Mannose 6-phosphate <=> D-Fructose 6-phosphate (R00772, EC 5.3.1.8). Catalysed by mannose-6-phosphate isomerase: manA (IM697_05910).
2) D-Mannose 6-phosphate <=> D-Mannose 1-phosphate (R01818, EC 5.4.2.8). Catalysed by phosphomannomutase: IM697_05895, IM697_39225; mannose-1-phosphate guanylyltransferase / phosphomannomutase: IM697_15855.
3) D-Mannose 1-phosphate => GDP-mannose. GTP + D-Mannose 1-phosphate <=> Diphosphate + GDP-mannose (R00885, EC 2.7.7.13). Catalysed by mannose-1-phosphate guanylyltransferase: IM697_05840; mannose-1-phosphate guanylyltransferase / phosphomannomutase: IM697_15855.

## Reaction sequence 4
1) alpha-D-Galactose => alpha-D-Galactose 1-phosphate. ATP + alpha-D-Galactose <=> ADP + alpha-D-Galactose 1-phosphate (R01092, EC 2.7.1.6). Catalysed by galactokinase: galK (IM697_05245).
2) alpha-D-Galactose 1-phosphate => UDP-alpha-D-galactose. UDP-glucose + alpha-D-Galactose 1-phosphate <=> D-Glucose 1-phosphate + UDP-alpha-D-galactose (R00955, EC 2.7.7.12). Catalysed by UDPglucose--hexose-1-phosphate uridylyltransferase: galT (IM697_05235).

## Reaction sequence 5 (genes listed for only part of it)
1) alpha-D-Glucose => alpha-D-Glucose 6-phosphate. ATP + alpha-D-Glucose <=> ADP + alpha-D-Glucose 6-phosphate (R01786, EC 2.7.1.2). Catalysed by glucokinase: IM697_03520, IM697_11240, IM697_18665, IM697_31375. Alternatively: Polyphosphate + alpha-D-Glucose <=> Polyphosphate + alpha-D-Glucose 6-phosphate (R02189, EC 2.7.1.63). Catalysed by polyphosphate glucokinase: IM697_38540.
2) alpha-D-Glucose 6-phosphate => D-Glucose 1-phosphate. Reaction R00959.
3) D-Glucose 1-phosphate => UDP-glucose. UTP + D-Glucose 1-phosphate <=> Diphosphate + UDP-glucose (R00289, EC 2.7.7.9). Catalysed by UTP--glucose-1-phosphate uridylyltransferase: galU (IM697_04990), IM697_16205.

## Reaction sequence 6 (genes listed for only part of it)
1) dTDP-4-oxo-6-deoxy-D-glucose => dTDP-4-amino-4,6-dideoxy-D-glucose. Reaction R02773.
2) dTDP-4-amino-4,6-dideoxy-D-glucose => dTDP-3-oxo-4,6-dideoxy-D-glucose. Reaction R08583.
3) dTDP-3-oxo-4,6-dideoxy-D-glucose => dTDP-3-amino-3,4,6-trideoxy-D-glucose. dTDP-3-oxo-4,6-dideoxy-D-glucose + L-Glutamate <=> dTDP-3-amino-3,4,6-trideoxy-D-glucose + 2-Oxoglutarate (R06426, EC 2.6.1.106). Catalysed by dTDP-3-amino-2,3,6-trideoxy-4-keto-D-glucose/dTDP-3-amino-3,4,6-trideoxy-alpha-D-glucose/dTDP-2,6-dideoxy-D-kanosamine transaminase: IM697_37655.
4) dTDP-3-amino-3,4,6-trideoxy-D-glucose => dTDP-D-desosamine. dTDP-3-amino-3,4,6-trideoxy-D-glucose + 2 S-Adenosyl-L-methionine <=> dTDP-D-desosamine + 2 S-Adenosyl-L-homocysteine (R06427, EC 2.1.1.234). Catalysed by dTDP-3-amino-3,4,6-trideoxy-alpha-D-glucopyranose N,N-dimethyltransferase: IM697_37645.

## Reaction sequence 7 (genes listed for only part of it)
1) dTDP-4-oxo-6-deoxy-D-glucose => dTDP-3,4-dioxo-2,6-dideoxy-D-glucose. dTDP-4-oxo-6-deoxy-D-glucose <=> dTDP-3,4-dioxo-2,6-dideoxy-D-glucose + H2O (R05518, EC 4.2.1.159). Catalysed by dTDP-4-dehydro-6-deoxy-alpha-D-glucopyranose 2,3-dehydratase: IM697_37735.
2) dTDP-3,4-dioxo-2,6-dideoxy-D-glucose => dTDP-3-oxo-2,6-dideoxy-D-glucose. Reaction R08927.
3) dTDP-3-oxo-2,6-dideoxy-D-glucose <=> dTDP-2,6-dideoxy-D-kanosamine (R08928). Catalysed by dTDP-3-amino-2,3,6-trideoxy-4-keto-D-glucose/dTDP-3-amino-3,4,6-trideoxy-alpha-D-glucose/dTDP-2,6-dideoxy-D-kanosamine transaminase: IM697_37655.
4) dTDP-2,6-dideoxy-D-kanosamine => dTDP-D-angolosamine. Reaction R08929.

## Further reactions
N-Acetyl-D-mannosamine 6-phosphate => N-Acetylneuraminate 9-phosphate. N-Acetylneuraminate 9-phosphate + Orthophosphate <=> N-Acetyl-D-mannosamine 6-phosphate + Phosphoenolpyruvate + H2O (R04435, EC 2.5.1.56). Catalysed by N-acetylneuraminate synthase: IM697_39420.
dTDP-3,4-dioxo-2,6-dideoxy-D-glucose => dTDP-3-amino-2,3,6-trideoxy-4-keto-D-glucose. dTDP-3,4-dioxo-2,6-dideoxy-D-glucose + L-Glutamate <=> dTDP-3-amino-2,3,6-trideoxy-4-keto-D-glucose + 2-Oxoglutarate (R06631, EC 2.6.1.-). Catalysed by dTDP-3-amino-2,3,6-trideoxy-4-keto-D-glucose/dTDP-3-amino-3,4,6-trideoxy-alpha-D-glucose/dTDP-2,6-dideoxy-D-kanosamine transaminase: IM697_37655.
D-Glucose 1-phosphate => CDP-glucose. CTP + D-Glucose 1-phosphate <=> Diphosphate + CDP-glucose (R00956, EC 2.7.7.33). Catalysed by glucose-1-phosphate cytidylyltransferase: IM697_33585.
UDP-N-acetyl-alpha-D-glucosamine => UDP-N-acetyl-2-amino-2-deoxy-D-glucuronate. UDP-N-acetyl-alpha-D-glucosamine + 2 NAD+ + H2O <=> UDP-N-acetyl-2-amino-2-deoxy-D-glucuronate + 2 NADH + 2 H+ (R00421, EC 1.1.1.136). Catalysed by UDP-N-acetyl-D-glucosamine dehydrogenase: IM697_29395, IM697_40255.
1,6-Anhydro-N-acetyl-beta-muramate => N-Acetylmuramic acid 6-phosphate. ATP + 1,6-Anhydro-N-acetyl-beta-muramate + H2O <=> ADP + N-Acetylmuramic acid 6-phosphate (R12755, EC 2.7.1.170). Catalysed by anhydro-N-acetylmuramic acid kinase: IM697_28810.
N-Acetyl-D-mannosamine => N-Acetylneuraminate. N-Acetylneuraminate + Orthophosphate <=> N-Acetyl-D-mannosamine + Phosphoenolpyruvate + H2O (R01804, EC 2.5.1.56). Catalysed by N-acetylneuraminate synthase: IM697_39420.
UDP-glucose => UDP-glucuronate. UDP-glucose + H2O + 2 NAD+ <=> UDP-glucuronate + 2 NADH + 2 H+ (R00286, EC 1.1.1.22). Catalysed by UDPglucose 6-dehydrogenase: IM697_05760.
UDP-N-acetyl-alpha-D-glucosamine <=> UDP-N-acetyl-D-mannosamine (R00420, EC 5.1.3.14). Catalysed by UDP-N-acetylglucosamine 2-epimerase (non-hydrolysing): wecB (IM697_29385).
UDP-glucose <=> UDP-alpha-D-galactose (R00291, EC 5.1.3.2). Catalysed by UDP-glucose 4-epimerase: galE (IM697_04475), galE (IM697_05240), galE (IM697_06085), galE (IM697_28520), IM697_41805.
D-Glucose 1-phosphate => ADP-glucose. ATP + D-Glucose 1-phosphate <=> Diphosphate + ADP-glucose (R00948, EC 2.7.7.27). Catalysed by glucose-1-phosphate adenylyltransferase: glgC (IM697_27340).
GDP-mannose => GDP-D-mannuronate. GDP-mannose + H2O + 2 NAD+ <=> GDP-D-mannuronate + 2 NADH + 2 H+ (R00880, EC 1.1.1.132). Catalysed by GDP-mannose 6-dehydrogenase: IM697_33530.
GDP-mannose <=> GDP-L-galactose (R00889, EC 5.1.3.18). Catalysed by GDP-D-mannose 3', 5'-epimerase: IM697_40745.
GDP-mannose <=> GDP-L-gulose (R07672, EC 5.1.3.18). Catalysed by GDP-D-mannose 3', 5'-epimerase: IM697_40745.
dTDP-6-deoxy-beta-L-talose <=> dTDP-L-rhamnose (R10279, EC 5.1.3.25). Catalysed by dTDP-L-rhamnose 4-epimerase: IM697_00060.
alpha-D-Glucose 6-phosphate <=> D-Fructose 6-phosphate (R13199, EC 5.3.1.9). Catalysed by glucose-6-phosphate isomerase: pgi (IM697_12400), pgi (IM697_29330).
D-Fructose => D-Fructose 6-phosphate. ATP + D-Fructose <=> ADP + D-Fructose 6-phosphate (R00760, EC 2.7.1.4). Catalysed by fructokinase: IM697_12330.

This pathway is Biosynthesis of nucleotide sugars - Streptomyces ferrugineus.
KEGG pathway sfeu01250
Class: Pathway map

## Modules complete in this genome
UDP-Gal biosynthesis, Gal => UDP-Gal (M00554)
dTDP-L-Rha biosynthesis, Glc-1P => dTDP-L-Rha (M00793)
UDP-GlcNAc biosynthesis, prokaryotes, Fru-6P => UDP-GlcNAc (M00909)
UDP-MurNAc biosynthesis, Fru-6P => UDP-MurNAc (M00995)
GDP-Man biosynthesis, Fru-6P => GDP-Man (M01000)
